AGORA2 Escherichia coli P0298942 7: Unassigned
Organism: Escherichia coli P0298942 7
5 reactions and 3 genes.

1. Propanoate:CoA ligase (AMP-forming) irreversible (r0318i)
   ATP + H+ + Propionate => Propinol adenylate + Diphosphate  (cytosol)
   Genes: ECP02989427_RS21800

2. Propinol Adenylate:Coa Ligase (AMP-Forming) Ec:6.2.1.17 Ec:6.2.1.1 (r0220)
   Propinol adenylate + CoA <=> AMP + H+ + Propanoyl-CoA  (cytosol)
   Genes: ECP02989427_RS21800

3. ATP:(R)-Glycerate 3-Phosphotransferase Ec:2.7.1.31 (r0339)
   ATP + D-glycerate => 3-Phospho-D-glycerate + ADP + H+  (cytosol)
   Genes: ECP02989427_RS02605

4. Isocitrate:NADP+ Oxidoreductase (Decarboxylating) Ec:1.1.1.42 (r0422)
   Isocitrate + NADP+ <=> oxalatosuccinate(3-) + H+ + NADPH  (cytosol)
   Genes: ECP02989427_RS06220

5. Oxalosuccinate:NADP+ Oxidoreductase (Decarboxylating) Ec:1.1.1.42 (r0082)
   oxalatosuccinate(3-) + H+ => 2-Oxoglutarate + CO2  (cytosol)
   Genes: ECP02989427_RS06220

Genes: ECP02989427_RS06220, ECP02989427_RS21800, ECP02989427_RS02605